One subsystem of AGORA 1.03 Bacteroides coprocola M16, DSM 17136, a genome-scale metabolic model of Bacteroides coprocola M16, DSM 17136: 3 reactions and 5 genes.

reaction | equation | compartment | EC | gene rule | PMID
Acetyl Coenzyme A Carboxylase | Acetyl-CoA + ATP + Bicarbonate -> ADP + H+ + Malonyl-CoA + phosphate | cytosol | 6.4.1.2 | 470145.6.peg.2142 or 470145.6.peg.3420 | -
Malonyl Coenzyme A-Acp Transacylase | acyl carrier protein + Malonyl-CoA <-> CoA + Malonyl-[acyl-carrier protein] | cytosol | 2.3.1.-, 2.3.1.0, 2.3.1.39 | 470145.6.peg.1456 | -
Acetyl Coenzyme A Acp Transacylase | acyl carrier protein + Acetyl-CoA <-> Acetyl-ACP + CoA | cytosol | 2.3.1.-, 2.3.1.179, 2.3.1.180 | 470145.6.peg.1316 and 470145.6.peg.542 | -

Subsystem: Fatty acid oxidation